Benzoate degradation in Staphylococcus caprae
Subsystem of 29380.14 (emmamglass/ProbioticsAndWomensHealth), a genome-scale metabolic model of Staphylococcus caprae. It holds 9 reactions and 9 genes.
The model file names no subsystems; reactions are grouped by the subsystem or pathway that their identifiers have in BiGG, VMH, KEGG or MetaCyc, so a group may be only a fragment of its pathway.
The model names genes by KEGG entries, such as mnv:MNVI_45210. These are probably homologs, not this organism's own genes.

- 2,3-Dihydroxybenzoate + H+ -> CO2 + Catechol in the cytosol. 2,3-Dihydroxybenzoate carboxy-lyase (EC 4.1.1.46), encoded by mnv:MNVI_45210.
- O2 + Catechol -> 2-Hydroxymuconic semialdehyde + H+ in the cytosol. Catechol:oxygen 2,3-oxidoreductase(decyclizing) (EC 1.13.11.2), encoded by scar:DWB96_02240 or scar:DWB96_08425.
- 3-oxoadipate-enol-lactone + H2O <-> 3-Oxoadipate + H+ in the cytosol. 4-Carboxymethylbut-3-en-4-olide enol-lactonohydrolase (EC 3.1.1.24), encoded by sscu:CEP64_11260 or panc:E2636_13700.
- 4-Carboxy-4-hydroxy-2-oxoadipate <-> 4-Oxalomesaconate + H2O in the cytosol. 2-Hydroxy-4-oxobutane-1,2,4-tricarboxylate 2,3-hydro-lyase (EC 4.2.1.83), encoded by gct:GC56T3_2841.
- NADH + O2 + H+ + Benzoate -> cis-1,2-dihydroxybenzoate + NAD in the cytosol. benzoate 1,2-dioxygenase (EC 1.14.12.10), encoded by dar:Daro_2780.
- NADPH + O2 + H+ + Benzoate -> NADP + cis-1,2-dihydroxybenzoate in the cytosol. rxn03898 (EC 1.14.12.10), encoded by dar:Daro_2780.
- 3-Sulfocatechol + H2O + O2 -> 2 H+ + Sulfite + 2-Hydroxymuconate in the cytosol. 2,3-dihydroxybenzenesulfonate 2,3-dioxygenase (EC 1.13.11.2), encoded by scar:DWB96_02240 or scar:DWB96_08425.
- 2-Hydroxymuconate <-> 4-Oxalocrotonate in the cytosol. 4-oxalocrotonate tautomerase (EC 5.3.2.-, 5.3.2.6), encoded by scar:DWB96_07565.
- 2-Pyrone-4,6-dicarboxylate + H2O <-> 4-Carboxy-2-hydroxyhexa-2,4-dienedioate + H+ in the cytosol. 2-Pyrone-4,6-dicarboxylate lactonohydrolase (EC 3.1.1.57), encoded by svc:STVA_09650.

Genes: mnv:MNVI_45210, sscu:CEP64_11260, panc:E2636_13700, scar:DWB96_07565, gct:GC56T3_2841, dar:Daro_2780, scar:DWB96_02240, scar:DWB96_08425, svc:STVA_09650